One subsystem of agita_genomic (mishakula-group/Dechloromonas_agitata_GSM), a genome-scale metabolic model of an organism or community that the file does not name: 9 reactions and 1 gene.

- 2-Oxoglutarate-c0 + L-Aspartate-c0 <=> L-Glutamate-c0 + Oxaloacetate-c0 in the cytosol. L-Aspartate:2-oxoglutarate aminotransferase (EC 2.6.1.1, 2.6.1.57, 2.6.1.27), encoded by NZ_KI912532_1_2686672_2685488.
- 2-Oxoglutarate-c0 + L-Tryptophan-c0 <=> L-Glutamate-c0 + Indolepyruvate-c0 in the cytosol. L-Tryptophan:2-oxoglutarate aminotransferase (EC 2.6.1.1, 2.6.1.57, 2.6.1.27), encoded by NZ_KI912532_1_2686672_2685488.
- 2-Oxoglutarate-c0 + L-Phenylalanine-c0 <=> L-Glutamate-c0 + Phenylpyruvate-c0 in the cytosol. L-Phenylalanine:2-oxoglutarate aminotransferase (EC 2.6.1.57), encoded by NZ_KI912532_1_2686672_2685488.
- 2-Oxoglutarate-c0 + L-Tyrosine-c0 <=> L-Glutamate-c0 + p-hydroxyphenylpyruvate-c0 in the cytosol. L-tyrosine:2-oxoglutarate aminotransferase (EC 2.6.1.57), encoded by NZ_KI912532_1_2686672_2685488.
- 2-Oxoglutarate-c0 + L-Cysteine-c0 <=> L-Glutamate-c0 + Mercaptopyruvate-c0 in the cytosol. L-Cysteine:2-oxoglutarate aminotransferase (EC 2.6.1.1, 2.6.1.57, 2.6.1.27), encoded by NZ_KI912532_1_2686672_2685488.
- 2-Oxoglutarate-c0 + L-Cysteate-c0 <=> L-Glutamate-c0 + 3-Sulfopyruvate-c0 in the cytosol. L-cysteate:2-oxoglutarate aminotransferase (EC 2.6.1.1, 2.6.1.57, 2.6.1.27), encoded by NZ_KI912532_1_2686672_2685488.
- 2-Oxoglutarate-c0 + 3-Sulfinoalanine-c0 <=> L-Glutamate-c0 + 3-Sulfinopyruvate in the cytosol. 3-Sulfino-L-alanine:2-oxoglutarate aminotransferase (EC 2.6.1.1, 2.6.1.57, 2.6.1.27), encoded by NZ_KI912532_1_2686672_2685488.
- 2-Oxoglutarate-c0 + 5-Hydroxy-L-tryptophan <=> L-Glutamate-c0 + 5-Hydroxyindolepyruvate in the cytosol. 5-Hydroxy-L-tryptophan:2-oxoglutarate aminotransferase (EC 2.6.1.1, 2.6.1.57, 2.6.1.27), encoded by NZ_KI912532_1_2686672_2685488.
- 2-Oxoglutarate-c0 + L-erythro-4-Hydroxyglutamate-c0 <=> L-Glutamate-c0 + (2R)-2-hydroxy-4-oxopentanedioate in the cytosol. L-erythro-4-Hydroxyglutamate:2-oxoglutarate aminotransferase (EC 2.6.1.1, 2.6.1.57, 2.6.1.27), encoded by NZ_KI912532_1_2686672_2685488.

Subsystem: indole-3-acetate biosynthesis VI (bacteria)